Pathway: Fructose and mannose metabolism - Mycobacterium canettii CIPT 140070008
KEGG pathway mcv00051
Organism: Mycobacterium canettii CIPT 140070008 (Prokaryotes > Bacteria > Actinomycetota > Mycobacterium)
The steps and any description are KEGG's general ones. This genome's genes are matched to them by orthology.
Class: Metabolism > Carbohydrate metabolism

GDP-Man biosynthesis, Fru-6P => GDP-Man (module M01000, complete in this genome)
(1) D-Fructose 6-phosphate <=> D-Mannose 6-phosphate. D-Mannose 6-phosphate <=> D-Fructose 6-phosphate (R00772, EC 5.3.1.8). Catalysed by mannose-6-phosphate isomerase: manA (BN43_60264).
(2) D-Mannose 6-phosphate <=> D-Mannose 1-phosphate (R01818, EC 5.4.2.8). Catalysed by phosphomannomutase: pmmA (BN43_60266), pmmB (BN43_60325).
(3) D-Mannose 1-phosphate => GDP-mannose. GTP + D-Mannose 1-phosphate <=> Diphosphate + GDP-mannose (R00885, EC 2.7.7.13). Catalysed by mannose-1-phosphate guanylyltransferase: manB (BN43_60275).

GDP-D-Rha biosynthesis, GDP-Man => GDP-D-Rha (module M01018, complete in this genome)
(1) GDP-mannose => GDP-4-dehydro-6-deoxy-D-mannose. GDP-mannose <=> GDP-4-dehydro-6-deoxy-D-mannose + H2O (R00888, EC 4.2.1.47). Catalysed by GDPmannose 4,6-dehydratase: gmd (BN43_30631).
(2) GDP-4-dehydro-6-deoxy-D-mannose <=> GDP-6-deoxy-D-mannose. GDP-6-deoxy-D-mannose + NAD+ <=> GDP-4-dehydro-6-deoxy-D-mannose + NADH + H+ (R03397, EC 1.1.1.281). Catalysed by GDP-4-dehydro-6-deoxy-D-mannose reductase: gca (BN43_10130). Alternatively: GDP-6-deoxy-D-mannose + NADP+ <=> GDP-4-dehydro-6-deoxy-D-mannose + NADPH + H+ (R03399, EC 1.1.1.281). Catalysed by GDP-4-dehydro-6-deoxy-D-mannose reductase: gca.

Further reactions
  GDP-4-dehydro-6-deoxy-D-mannose => GDP-L-fucose. GDP-L-fucose + NADP+ <=> GDP-4-dehydro-6-deoxy-D-mannose + NADPH + H+ (R05692, EC 1.1.1.271). Catalysed by GDP-L-fucose synthase: epiA (BN43_30632).
  D-Fructose 6-phosphate => D-Fructose 1,6-bisphosphate. ATP + D-Fructose 6-phosphate <=> ADP + D-Fructose 1,6-bisphosphate (R00756, EC 2.7.1.11). Catalysed by 6-phosphofructokinase 2: pfkB (BN43_31214); ATP-dependent phosphofructokinase / diphosphate-dependent phosphofructokinase: pfkA (BN43_40724).
  D-Fructose 1,6-bisphosphate => D-Fructose 6-phosphate. D-Fructose 1,6-bisphosphate + H2O <=> D-Fructose 6-phosphate + Orthophosphate (R00762, EC 3.1.3.11). Catalysed by fructose-1,6-bisphosphatase II: BN43_30155; fructose-bisphosphatase: gpm (BN43_60219).
  D-Fructose 6-phosphate <=> D-Fructose 1,6-bisphosphate. Diphosphate + D-Fructose 6-phosphate <=> Orthophosphate + D-Fructose 1,6-bisphosphate (R00764, EC 2.7.1.90). Catalysed by ATP-dependent phosphofructokinase / diphosphate-dependent phosphofructokinase: pfkA.
  D-Fructose 1,6-bisphosphate <=> D-Glyceraldehyde 3-phosphate. D-Fructose 1,6-bisphosphate <=> Glycerone phosphate + D-Glyceraldehyde 3-phosphate (R01068, EC 4.1.2.13). Catalysed by fructose-bisphosphate aldolase, class II: fba (BN43_10396).
  D-Glyceraldehyde 3-phosphate <=> Glycerone phosphate (R01015, EC 5.3.1.1). Catalysed by triosephosphate isomerase (TIM): tpi (BN43_30545).
  D-Fructose 1-phosphate <=> Glycerone phosphate + D-Glyceraldehyde (R02568, EC 4.1.2.13). Catalysed by fructose-bisphosphate aldolase, class II: fba.
  L-Fuculose 1-phosphate => (S)-Lactaldehyde + Glycerone phosphate. L-Fuculose 1-phosphate <=> Glycerone phosphate + (S)-Lactaldehyde (R02262, EC 4.1.2.17). Catalysed by L-fuculose-phosphate aldolase: fucA (BN43_20169).
  D-Allose 6-phosphate <=> D-Allulose 6-phosphate (R09030, EC 5.3.1.6). Catalysed by ribose 5-phosphate isomerase B: rpiB (BN43_40127).

Modules complete in this genome
  GDP-L-Fuc biosynthesis, GDP-Man => GDP-L-Fuc (M01016)
  GDP-Man biosynthesis, Fru-6P => GDP-Man (M01000)
  GDP-D-Rha biosynthesis, GDP-Man => GDP-D-Rha (M01018)
